Cardiolipin Biosynthesis CL(18:3(9Z,12Z,15Z)/20:0/20:3(5Z,8Z,11Z)/20:4(5Z,8Z,11Z,14Z)) (SMP0086547, PW087566)

Organism: Caenorhabditis elegans
Category: Metabolic

Description
Cardiolipin (CL) is an important component of the inner mitochondrial membrane where it constitutes about 20% of the total lipid composition. It is essential for the optimal function of numerous enzymes that are involved in mitochondrial energy metabolism (Wikipedia). Cardiolipin biosynthesis occurs mainly in the mitochondria, but there also exists an alternative synthesis route for CDP-diacylglycerol that takes place in the endoplasmic reticulum. This second route may supplement this pathway. All membrane-localized enzymes are coloured dark green in the image. First, dihydroxyacetone phosphate (or glycerone phosphate) from glycolysis is used by the cytosolic enzyme glycerol-3-phosphate dehydrogenase [NAD(+)] to synthesize sn-glycerol 3-phosphate. Second, the mitochondrial outer membrane enzyme glycerol-3-phosphate acyltransferase esterifies an acyl-group to the sn-1 position of sn-glycerol 3-phosphate to form 1-acyl-sn-glycerol 3-phosphate (lysophosphatidic acid or LPA). Third, the enzyme 1-acyl-sn-glycerol-3-phosphate acyltransferase converts LPA into phosphatidic acid (PA or 1,2-diacyl-sn-glycerol 3-phosphate) by esterifying an acyl-group to the sn-2 position of the glycerol backbone. PA is then transferred to the inner mitochondrial membrane to continue cardiolipin synthesis. Fourth, magnesium-dependent phosphatidate cytidylyltransferase catalyzes the conversion of PA into CDP-diacylglycerol. Fifth, CDP-diacylglycerol--glycerol-3-phosphate 3-phosphatidyltransferase synthesizes phosphatidylglycerophosphate (PGP). Sixth, phosphatidylglycerophosphatase and protein-tyrosine phosphatase dephosphorylates PGP to form phosphatidylglycerol (PG). Last, cardiolipin synthase catalyzes the synthesis of cardiolipin by transferring a phosphatidyl group from a second CDP-diacylglycerol to PG.

Steps
1. NADH + Dihydroxyacetone phosphate + Hydrogen Ion => NAD + Glycerol 3-phosphate; enzyme: Glycerol-3-phosphate dehydrogenase [NAD(+)], cytoplasmic (gpdh-2)
2. alpha-Linolenoyl-CoA + Glycerol 3-phosphate => Coenzyme A + LPA(18:3(9Z,12Z,15Z)/0:0); enzyme: Probable glycerol-3-phosphate acyltransferase, mitochondrial (acl-6)
3. Eicosanoyl-CoA + LPA(18:3(9Z,12Z,15Z)/0:0) => Coenzyme A + PA(18:3(9Z,12Z,15Z)/20:0); enzyme: Putative 1-acyl-sn-glycerol-3-phosphate acyltransferase acl-1 (acl-1)
4. Transport: PA(18:3(9Z,12Z,15Z)/20:0) [Mitochondrial Outer Membrane] => PA(18:3(9Z,12Z,15Z)/20:0) [Mitochondrial Inner Membrane]
5. PA(18:3(9Z,12Z,15Z)/20:0) + Cytidine triphosphate => CDP-DG(18:3(9Z,12Z,15Z)/20:0) + Pyrophosphate; enzyme: Phosphatidate cytidylyltransferase (cdgs-1); EC 2.7.7.41
6. CDP-DG(18:3(9Z,12Z,15Z)/20:0) + Glycerol 3-phosphate => Cytidine monophosphate + PGP(18:3(9Z,12Z,15Z)/20:0); enzyme: CDP-diacylglycerol--glycerol-3-phosphate 3-phosphatidyltransferase (pgs-1); EC 2.7.8.5
7. Water + PGP(18:3(9Z,12Z,15Z)/20:0) => PG(18:3(9Z,12Z,15Z)/20:0) + Phosphate; enzyme: Uncharacterized protein (F13D11.3)
8. CDP-DG(20:3(5Z,8Z,11Z)/20:4(5Z,8Z,11Z,14Z)) + PG(18:3(9Z,12Z,15Z)/20:0) => Cytidine monophosphate + CL(18:3(9Z,12Z,15Z)/20:0/20:3(5Z,8Z,11Z)/20:4(5Z,8Z,11Z,14Z)); enzyme: Probable cardiolipin synthase (CMP-forming) (crls-1)

Linked pathways
Glycolysis via Dihydroxyacetone phosphate

Proteins
Probable glycerol-3-phosphate dehydrogenase 2 (gpdh-2, P34517); Probable cardiolipin synthase (CMP-forming) (crls-1, O01916); Uncharacterized protein (F13D11.3, Q19388); CDP-diacylglycerol--glycerol-3-phosphate 3-phosphatidyltransferase (pgs-1, Q9BL79); Phosphatidate cytidylyltransferase (cdgs-1, P53439); Putative 1-acyl-sn-glycerol-3-phosphate acyltransferase acl-1 (acl-1, Q93841); Probable glycerol-3-phosphate acyltransferase, mitochondrial (acl-6, Q22949)

Metabolites
CDP-DG(18:3(9Z,12Z,15Z)/20:0); CDP-DG(20:3(5Z,8Z,11Z)/20:4(5Z,8Z,11Z,14Z)); CL(18:3(9Z,12Z,15Z)/20:0/20:3(5Z,8Z,11Z)/20:4(5Z,8Z,11Z,14Z)); Coenzyme A; Cytidine monophosphate; Cytidine triphosphate; Dihydroxyacetone phosphate; Eicosanoyl-CoA; Glycerol 3-phosphate; Hydrogen Ion; LPA(18:3(9Z,12Z,15Z)/0:0); NAD; NADH; PA(18:3(9Z,12Z,15Z)/20:0); PG(18:3(9Z,12Z,15Z)/20:0); PGP(18:3(9Z,12Z,15Z)/20:0); Phosphate; Pyrophosphate; Water; alpha-Linolenoyl-CoA